Pyrimidine metabolism in Salinispora tropica CNB-440
Subsystem of KBase model GCF_000016425.1, a genome-scale metabolic model of Salinispora tropica CNB-440. It holds 36 reactions and 35 genes.
The model file names no subsystems; reactions are grouped by the subsystem or pathway that their identifiers have in BiGG, VMH, KEGG or MetaCyc, so a group may be only a fragment of its pathway.

1. ATP:CMP phosphotransferase, EC 2.7.4.14, 2.7.4.25
   ATP + CMP + H+ ⇌ ADP + CDP  (cytosol)
   Genes: STROP_RS09400 and cmk

2. 2'-Deoxycytidine diphosphate:oxidized-thioredoxin 2'-oxidoreductase, EC 1.17.4.1
   CDP + trdrd → H2O + dCDP + trdox  (cytosol)
   Genes: STROP_RS22140 or STROP_RS22145

3. ATP:dCDP phosphotransferase, EC 2.7.4.6
   ATP + dCDP ⇌ ADP + dCTP  (cytosol)
   Genes: STROP_RS20925 and ndk

4. ATP:dCMP phosphotransferase, EC 2.7.4.14, 2.7.4.25
   ATP + H+ + dCMP ⇌ ADP + dCDP  (cytosol)
   Genes: STROP_RS09400 and cmk

5. NADPH:oxidized-thioredoxin oxidoreductase, EC 1.6.4.5, 1.8.1.9
   NADPH + H+ + trdox ⇌ NADP + trdrd  (cytosol)
   Genes: STROP_RS13310 and STROP_RS20955 and trxB and STROP_RS17065 and STROP_RS05895 and STROP_RS01300 and STROP_RS04415

6. 2'-Deoxyuridine 5'-diphosphate:oxidized-thioredoxin 2'-oxidoreductase, EC 1.17.4.1
   UDP + trdrd → H2O + dUDP + trdox  (cytosol)
   Genes: STROP_RS22140 or STROP_RS22145

7. ATP:dUDP phosphotransferase, EC 2.7.4.6
   ATP + dUDP ⇌ ADP + dUTP  (cytosol)
   Genes: STROP_RS20925 and ndk

8. dUTP nucleotidohydrolase, EC 3.6.1.19, 3.6.1.23
   H2O + dUTP → PPi + 2 H+ + dUMP  (cytosol)
   Genes: dut

9. ATP:deoxyuridine 5'-phosphotransferase, EC 2.7.1.21
   ATP + Deoxyuridine ⇌ ADP + H+ + dUMP  (cytosol)
   Genes: STROP_RS11780

10. 2'-Deoxyuridine 5'-monophosphate phosphohydrolase, EC 3.1.3.5
   H2O + dUMP → Phosphate + Deoxyuridine  (cytosol)
   Genes: STROP_RS01170

11. deoxyuridine:orthophosphate 2-deoxy-D-ribosyltransferase, EC 2.4.2.1, 2.4.2.23, 2.4.2.3
   Phosphate + Deoxyuridine ⇌ Uracil + deoxyribose-1-phosphate  (cytosol)
   Genes: deoD and STROP_RS07535

12. uracil hydro-lyase (adding D-ribose 5-phosphate;pseudouridine-5'-phosphate-forming), EC 3.2.-.-, 4.2.1.70
   Uracil + ribose-5-phosphate → H2O + Pseudouridine 5'-phosphate  (cytosol)
   Genes: (truA and truB) or (STROP_RS09735 and STROP_RS16030)

13. UMP:diphosphate phospho-alpha-D-ribosyltransferase, EC 2.4.2.9
   Uracil + PRPP → PPi + H+ + UMP  (cytosol)
   Genes: pyrR and upp

14. Uridine 5'-monophosphate phosphohydrolase, EC 3.1.3.5
   H2O + UMP → Phosphate + Uridine  (cytosol)
   Genes: STROP_RS01170

15. ATP:UMP phosphotransferase, EC 2.7.4.14, 2.7.4.22, 2.7.4.4
   ATP + H+ + UMP → ADP + UDP  (cytosol)

16. thymidine:phosphate deoxy-alpha-D-ribosyltransferase, EC 2.4.2.2, 2.4.2.4
   Phosphate + Thymidine ⇌ Thymine + deoxyribose-1-phosphate  (cytosol)
   Genes: STROP_RS04115

17. 5,10-Methylenetetrahydrofolate:dUMP C-methyltransferase, EC 2.1.1.45
   5-10-Methylenetetrahydrofolate + dUMP → dTMP + Dihydrofolate  (cytosol)

18. Thymidylate 5'-phosphohydrolase, EC 3.1.3.35, 3.1.3.5
   H2O + dTMP → Phosphate + Thymidine  (cytosol)
   Genes: STROP_RS01170

19. ATP:thymidine 5'-phosphotransferase, EC 2.7.1.21
   ATP + Thymidine ⇌ ADP + H+ + dTMP  (cytosol)
   Genes: STROP_RS11780

20. ATP:dTMP phosphotransferase, EC 2.7.4.12, 2.7.4.13, 2.7.4.9
   ATP + H+ + dTMP ⇌ ADP + dTDP  (cytosol)
   Genes: tmk

21. ATP:dTDP phosphotransferase, EC 2.7.4.6
   ATP + dTDP ⇌ ADP + TTP  (cytosol)
   Genes: STROP_RS20925 and ndk

22. ATP:CDP phosphotransferase, EC 2.7.4.6
   ATP + CDP ⇌ ADP + CTP  (cytosol)
   Genes: STROP_RS20925 and ndk

23. UTP:ammonia ligase(ADP-forming), EC 6.3.4.2
   ATP + NH3 + UTP ⇌ ADP + Phosphate + CTP + 2 H+  (cytosol)
   Genes: STROP_RS09695

24. 2'-Deoxycytidine 5'-monophosphate phosphohydrolase, EC 3.1.3.-, 3.1.3.5
   H2O + dCMP → Phosphate + Deoxycytidine  (cytosol)
   Genes: STROP_RS01170

25. Deoxycytidine aminohydrolase, EC 3.5.4.14, 3.5.4.5
   H2O + H+ + Deoxycytidine → NH3 + Deoxyuridine  (cytosol)
   Genes: STROP_RS04110

26. Orotidine-5'-phosphate:diphosphate phospho-alpha-D-ribosyl-transferase, EC 2.4.2.10
   PRPP + Orotate → PPi + H+ + Orotidylic acid  (cytosol)
   Genes: STROP_RS00620

27. orotidine-5'-phosphate carboxy-lyase (UMP-forming), EC 4.1.1.23
   H+ + Orotidylic acid → CO2 + UMP  (cytosol)
   Genes: pyrF

28. (S)-Dihydroorotate amidohydrolase, EC 3.5.2.3
   H2O + S-Dihydroorotate ⇌ H+ + N-Carbamoyl-L-aspartate  (cytosol)
   Genes: STROP_RS09340

29. Cytidine-5'-monophosphate phosphohydrolase, EC 3.1.3.5, 3.1.3.91
   H2O + CMP → Phosphate + Cytidine  (cytosol)
   Genes: STROP_RS01170

30. ITP:cytidine 5'-phosphotransferase, EC 2.7.1.48
   ITP + Cytidine ⇌ CMP + H+ + IDP  (cytosol)
   Genes: STROP_RS09400 and cmk

31. Cytidine aminohydrolase, EC 3.5.4.5
   H2O + H+ + Cytidine → NH3 + Uridine  (cytosol)
   Genes: STROP_RS04110

32. P1,P4-bis(5'-uridyl)-tetraphosphate uridylohydrolase, EC 3.6.1.17
   H2O + UppppU → UTP + H+ + UMP  (cytosol)
   Genes: STROP_RS04660

33. UTP:L-glutamine amido-ligase (ADP-forming), EC 6.3.4.2
   H2O + ATP + L-Glutamine + UTP → ADP + Phosphate + L-Glutamate + CTP + 2 H+  (cytosol)
   Genes: STROP_RS09695

34. ATP:UDP phosphotransferase, EC 2.7.4.6
   ATP + UDP ⇌ ADP + UTP  (cytosol)
   Genes: STROP_RS20925 and ndk

35. hydrogen-carbonate:L-glutamine amido-ligase (ADP-forming, carbamate-phosphorylating), EC 6.3.5.5
   H2O + 2 ATP + L-Glutamine + H2CO3 → 2 ADP + Phosphate + L-Glutamate + 2 H+ + Carbamoylphosphate  (cytosol)
   Genes: carA and carB

36. Carbamoyl-phosphate:L-aspartate carbamoyltransferase, EC 2.1.3.2
   L-Aspartate + Carbamoylphosphate → Phosphate + H+ + N-Carbamoyl-L-aspartate  (cytosol)
   Genes: STROP_RS09335

Genes: STROP_RS09400, cmk, STROP_RS20925, ndk, STROP_RS01170, pyrF, STROP_RS00620, STROP_RS09340, STROP_RS04115, STROP_RS11780, truA, truB, STROP_RS09735, STROP_RS16030, pyrR, upp, STROP_RS09695, STROP_RS09335, STROP_RS04660, carA, carB, STROP_RS04110, STROP_RS22140, STROP_RS22145, deoD, STROP_RS07535, dut, tmk, STROP_RS13310, STROP_RS20955, trxB, STROP_RS17065, STROP_RS05895, STROP_RS01300, STROP_RS04415